EMBL GEMs Mycobacterium diernhoferi Bard: Pentose and glucuronate interconversions
Organism: Mycobacterium diernhoferi Bard
3 reactions and 2 genes.
The model file names no subsystems; reactions are grouped by the subsystem or pathway that their identifiers have in BiGG, VMH, KEGG or MetaCyc, so a group may be only a fragment of its pathway.

reaction | equation | compartment | EC | gene rule | PMID
Rbtt2: Ribitol transport in via proton symporter | H+ [extracellular space] + Ribitol [extracellular space] => H+ [cytosol] + Ribitol [cytosol] | several | - | - | -
RBTDG: Ribitol dehydrogenase | NAD+ + Ribitol <=> H+ + NADH + D-Ribulose | cytosol | 1.1.1.56 | WP_073853692.1 | -
RBK_Dr: RBK Dr | ATP + D-Ribulose => ADP + H+ + D-Ribulose 5-phosphate | cytosol | 2.7.1.16, 2.7.1.47 | WP_073857842.1 | -